Nicotinate and nicotinamide metabolism in Megamonas hypermegale ART12/1
Subsystem of 657316.3 (emmamglass/Bacterial_Pathogens_GENRE_Database), a genome-scale metabolic model of Megamonas hypermegale ART12/1. It holds 18 reactions and 22 genes.
The model file names no subsystems; reactions are grouped by the subsystem or pathway that their identifiers have in BiGG, VMH, KEGG or MetaCyc, so a group may be only a fragment of its pathway.
Gene identifiers with a prefix, such as smeg:C770_GR4Chr1486, appear to be sequence matches in KEGG and can belong to other species.

1. NAD diphosphatase, EC 3.6.1.22, 3.6.1.9
   H2O + NAD -> Nicotinamide ribonucleotide + AMP + 2 H+  (cytosol)
   Genes: smeg:C770_GR4Chr1486

2. Atp:Nicotinamide-Nucleotide Adenylyltransferase, Nucleus, EC 2.7.7.1, 2.7.7.18
   ATP + Nicotinamide ribonucleotide <-> NAD + PPi  (cytosol)
   Genes: mul:MUL_3692 or clt:CM240_1495 or smf:Smon_0517 or mhg:MHY_23270

3. Nicotinamide ribonucleotide phosphohydrolase, EC 3.1.3.5
   H2O + Nicotinamide ribonucleotide <-> Phosphate + N-Ribosylnicotinamide  (cytosol)
   Genes: mhg:MHY_18610 or bana:BARAN1_0251 or mhg:MHY_23110 or mfun:GXM21_02735

4. N-Ribosylnicotinamide:orthophosphate ribosyltransferase, EC 2.4.2.1
   N-Ribosylnicotinamide + Phosphate <-> Nicotinamide + H+ + Ribose 1-phosphate  (cytosol)
   Genes: mhg:MHY_28570 or apv:Apar_0977

5. Nicotinamidase, EC 3.5.1.19, 3.5.1.4
   H2O + Nicotinamide <-> NH3 + Niacin  (cytosol)
   Genes: spik:EXU85_34200

6. Nicotinate Phosphoribosyltransferase, EC 2.4.2.11
   PPi + Nicotinate ribonucleotide <-> Niacin + PRPP  (cytosol)
   Genes: mhg:MHY_26830 or aaxa:NCTC10138_01451

7. Nicotinate D-ribonucleoside:orthophosphate ribosyltransferase, EC 2.4.2.1
   Nicotinate D-ribonucleoside + Phosphate <-> H+ + Niacin + Ribose 1-phosphate  (cytosol)
   Genes: mhg:MHY_28570 or apv:Apar_0977

8. nicotinate:NADP+ 6-oxidoreductase (hydroxylating), EC 1.17.1.5
   H2O + NADP + Niacin <-> 6-Hydroxynicotinate + NADPH + H+  (cytosol)
   Genes: cpat:CLPA_c02870

9. ATP:N-ribosylnicotinamide 5'-phosphotransferase, EC 2.7.1.22
   ATP + N-Ribosylnicotinamide <-> ADP + H+ + Nicotinamide ribonucleotide  (cytosol)
   Genes: smf:Smon_0517

10. Nicotinamide-D-ribonucleotide amidohydrolase, EC 3.5.1.42
   H2O + Nicotinamide ribonucleotide <-> NH3 + Nicotinate ribonucleotide  (cytosol)
   Genes: mhg:MHY_14310

11. Deamino-NAD+ nucleotidohydrolase, EC 3.6.1.22, 3.6.1.9
   Deamido-NAD + H2O <-> Nicotinate ribonucleotide + AMP + 2 H+  (cytosol)
   Genes: smeg:C770_GR4Chr1486

12. Atp:Nicotinamide-Nucleotide Adenylyltransferase, Nucleus, EC 2.7.7.1, 2.7.7.18
   ATP + Nicotinate ribonucleotide -> PPi + Deamido-NAD  (cytosol)
   Genes: mul:MUL_3692 or clt:CM240_1495 or smf:Smon_0517 or mhg:MHY_23270

13. Nad(+) Synthase (Glutamine-Hydrolysing), EC 6.3.5.1
   H2O + ATP + L-Glutamine + Deamido-NAD -> NAD + PPi + AMP + L-Glutamate + 2 H+  (cytosol)
   Genes: mhg:MHY_16230

14. Nicotinate D-ribonucleotide phosphohydrolase, EC 3.1.3.5
   H2O + Nicotinate ribonucleotide -> Phosphate + Nicotinate D-ribonucleoside  (cytosol)
   Genes: mhg:MHY_18610 or bana:BARAN1_0251 or mhg:MHY_23110 or mfun:GXM21_02735

15. 2,5-Dihydroxypyridine:Oxygen 5,6-Oxidoreductase, EC 1.13.11.9
   2,5-Dihydroxypyridine + O2 -> N-Formyl maleamic acid + H+  (cytosol)
   Genes: has:Halsa_0295

16. Rxnbwi-19.X, EC 2.7.1.23
   ATP + NAD <-> NADP + ADP + H+  (cytosol)
   Genes: mhg:MHY_09700

17. L-Aspartate Oxidase, EC 1.4.3.16
   O2 + L-Aspartate -> H2O2 + Iminoaspartate  (cytosol)
   Genes: mhg:MHY_05060

18. Quinolinate Synthase, EC 2.5.1.72
   Iminoaspartate + Glycerone-phosphate -> Quinolinate + 2 H2O + Phosphate + H+  (cytosol)
   Genes: mfun:GXM21_12225 or mhg:MHY_05070

Genes: smeg:C770_GR4Chr1486, mul:MUL_3692, clt:CM240_1495, smf:Smon_0517, mhg:MHY_23270, mhg:MHY_26830, aaxa:NCTC10138_01451, mhg:MHY_28570, apv:Apar_0977, mhg:MHY_18610, bana:BARAN1_0251, mhg:MHY_23110, mfun:GXM21_02735, spik:EXU85_34200, mhg:MHY_14310, has:Halsa_0295, mhg:MHY_16230, mhg:MHY_09700, mfun:GXM21_12225, mhg:MHY_05070, cpat:CLPA_c02870, mhg:MHY_05060